One subsystem of ArabidopsisCoreModel (SysBioInra/RBApy), a genome-scale metabolic model of Arabidopsis thaliana: 7 reactions and 10 genes.

1. DAHP synthase, EC 2.5.1.54
   H2O, water + Erythrose 4-phosphate + Phosphoenolpyruvate → Orthophosphate + 3-Deoxy-D-arabino-heptulosonate-7-phosphate  (chloroplast)
   Genes: AT1G22410 or DHS1 or DHS2

2. DHQ synthase, EC 4.2.3.4
   3-Deoxy-D-arabino-heptulosonate-7-phosphate → Orthophosphate + 3-Dehydroquinate  (chloroplast)
   Genes: AT5G66120

3. DHQ dehydratase, EC 4.2.1.10
   3-Dehydroquinate → H2O, water + 3-Dehydroshikimate  (chloroplast)
   Genes: MEE32

4. SA dehydrogenase, EC 1.1.1.25
   H+, proton + Nicotinamide adenine dinucleotide phosphate - reduced + 3-Dehydroshikimate → Nicotinamide adenine dinucleotide phosphate + Shikimate  (chloroplast)
   Genes: MEE32

5. SA kinase, EC 2.7.1.71
   Adenosine triphosphate + Shikimate → H+, proton + Adenosine diphosphate + Shikimate 3-phosphate  (chloroplast)
   Genes: SK1 or SK2

6. EPSP synthase, EC 2.5.1.19
   Phosphoenolpyruvate + Shikimate 3-phosphate → Orthophosphate + 5-Enolpyruvyl-shikimate-3-phosphate  (chloroplast)
   Genes: AT2G45300 or AT1G48860

7. CHR synthase, EC 4.2.3.5
   5-Enolpyruvyl-shikimate-3-phosphate → Orthophosphate + Chorismate  (chloroplast)
   Genes: EMB1144

Subsystem: Shikimate pathway